Biotin metabolism in Staphylococcus aureus M0363
Subsystem of AGORA2 Staphylococcus aureus M0363, a genome-scale metabolic model of Staphylococcus aureus M0363, version 2.01. It holds 4 reactions and 5 genes.

1. 8-amino-7-oxononanoate synthase (AOXSr), EC 2.3.1.47
   L-alanine + H+ + Pimeloyl-CoA <=> 8-Amino-7-oxononanoate + CO2 + CoA  (cytosol)

2. adenosylmethionine-8-amino-7-oxononanoate transaminase (AMAOTr), EC 2.6.1.62
   8-Amino-7-oxononanoate + S-Adenosyl-L-methionine <=> S-Adenosyl-4-methylthio-2-oxobutanoate + 7,8-Diaminononanoate  (cytosol)
   Genes: 1158525.3.2306.peg

3. biotin-carboxyl-carrier-protein:carbon-dioxide ligase (ADP-forming) (BTNCLi)
   Holocarboxylase (biotin covalent bound to Lys residue of apoC) + ATP + Bicarbonate => ADP + Carboxybiotin-carboxyl-carrier protein + H+ + phosphate  (cytosol)
   Genes: UGY_RS11175 and UGY_RS10825 and UGY_RS11170 and unknown gene

4. Biotin synthase (BTS4), EC 2.8.1.6
   S-Adenosyl-L-methionine + Dethiobiotin + Sulfur => Biotin + 5-Deoxyadenosine + H+ + L-methionine  (cytosol)
   Genes: 1158525.3.2305.peg

Genes: 1158525.3.2306.peg, UGY_RS11175, UGY_RS10825, UGY_RS11170, 1158525.3.2305.peg